Valine, leucine and isoleucine degradation in an organism or community that the file does not name
Subsystem of CLasIshi_M15 (cristalzucsd/Liberibacter), a genome-scale metabolic model of an organism or community that the file does not name. It holds 6 reactions and 1 gene.

reaction | equation | compartment | EC | gene rule | PMID
ILETA: Isoleucine transaminase | 2-Oxoglutarate + L-Isoleucine <-> L-Glutamate + (S)-3-Methyl-2-oxopentanoate | unknownCompartment1 | 2.6.1.42 | - | -
OIVD3: 2-oxoisovalerate dehydrogenase (acylating; 3-methyl-2-oxopentanoate) | CoA + NAD+ + (S)-3-Methyl-2-oxopentanoate -> CO2 + NADH + 2-Methylbutanoyl-CoA | unknownCompartment1 | 1.2.1, 1.2.1.25 | VBICanLib130745_1000 | -
LEUTA: Leucine transaminase | 2-Oxoglutarate + L-Leucine <-> L-Glutamate + 4-Methyl-2-oxopentanoate | unknownCompartment1 | 2.6.1.42, 2.6.1.6, 2.6.1.67 | - | -
OIVD1r: 2-oxoisovalerate dehydrogenase (acylating; 4-methyl-2-oxopentaoate) | CoA + NAD+ + 4-Methyl-2-oxopentanoate <-> CO2 + NADH + Isovaleryl-CoA | unknownCompartment1 | 1.2.1, 1.2.1.25 | VBICanLib130745_1000 | -
VALTA: Valine transaminase | 2-Oxoglutarate + L-Valine <-> L-Glutamate + 3-Methyl-2-oxobutanoate | unknownCompartment1 | 2.6.1.42, 2.6.1.6 | - | -
OIVD2: 2-oxoisovalerate dehydrogenase (acylating; 3-methyl-2-oxobutanoate) | CoA + NAD+ + 3-Methyl-2-oxobutanoate -> CO2 + NADH + Isobutyryl-CoA | unknownCompartment1 | 1.2.1.25 | VBICanLib130745_1000 | -